P1_B7 (Mvgnu/glyclact): Vitamin B12 and protoheme metabolism
Organism: an organism or community that the file does not name
3 reactions and 1 gene.
The model file names no subsystems; reactions are grouped by the subsystem or pathway that their identifiers have in BiGG, VMH, KEGG or MetaCyc, so a group may be only a fragment of its pathway.

reaction | equation | compartment | EC | gene rule | PMID
GDOCBIK | Adenosyl cobinamide + GTP ⇌ Adenosyl cobinamide phosphate + GDP + H+ | cytosol | - | - | -
SAMU3 | S-Adenosyl-L-methionine + 7 H+ + Uroporphyrinogen III → S-Adenosyl-L-homocysteine + Precorrin-1 | cytosol | - | OAECIDCC_03820 | -
ALMPC | S-Adenosyl-L-methionine + Precorrin-1 → S-Adenosyl-L-homocysteine + Dihydrosirohydrochlorin + 8 H+ | cytosol | - | OAECIDCC_03820 | -